One subsystem of Clostridium beijerinckii NCIMB 8052 (cgj-tang/MAMBO_MCMC_run), a genome-scale metabolic model of Clostridium beijerinckii NCIMB 8052: 5 reactions and 7 genes.
The model file names no subsystems; reactions are grouped by the subsystem or pathway that their identifiers have in BiGG, VMH, KEGG or MetaCyc, so a group may be only a fragment of its pathway.

reaction | equation | compartment | EC | gene rule | PMID
D-Fructose 1-phosphate D-glyceraldehyde-3-phosphate-lyase | D-Fructose 1-phosphate <-> Dihydroxyacetone phosphate + D-Glyceraldehyde | cytosol | 4.1.2.13 | g.689.peg.1589 [g463] | -
triokinase | ATP + D-Glyceraldehyde -> ADP + Glyceraldehyde 3-phosphate + H+ | cytosol | 2.7.1.28 | g.689.peg.4542 [g1050] | -
Fucokinase | ATP + L-fucose -> ADP + L-Fucose 1-phosphate + H+ | cytosol | 2.7.1.52 | g.689.peg.1153 [g475] | -
mannose-1-phosphate guanylyltransferase | GTP + H+ + D-Mannose 1-phosphate -> GDP-alpha-D-mannose(2-) + Diphosphate | cytosol | 2.7.7.13 | g.689.peg.2921 [g734] or g.689.peg.2921 [g734] | -
Alpha-galactosidase (EC 3.2.1.22) | H2O + mannotriose (beta-1,4) <-> D-Galactose + Melibiose | cytosol | 3.2.1.22 | g.689.peg.4819 [g523] or g.689.peg.4391 [g522] or g.689.peg.3045 [g524] | -

Genes: g.689.peg.1589, g.689.peg.1153, g.689.peg.2921, g.689.peg.4819, g.689.peg.4391, g.689.peg.3045, g.689.peg.4542

Subsystem: Fructose and mannose metabolism